modelKMX_Inulinase (edkerk/pcSecYeastSpecies): Reactions with no subsystem (part 100 of 106)
Organism: an organism or community that the file does not name
17131 reactions and 738 genes.

16897. r_KLMA_20091_peptide_translation
   167 ATP + 334 H2O + 167 GTP + 7 Val-tRNA(Val) + Ile-tRNA(Ile) + 9 Leu-tRNA(Leu) + 2 Met-tRNA(Met) + 5 Cys-tRNA(Cys) + 4 His-tRNA(His) + 6 Ala-tRNA(Ala) + Asn-tRNA(Asn) + 3 Gln-tRNA(Gln) + 4 Gly-tRNA(Gly) + 7 Lys-tRNA(Lys) + 3 Phe-tRNA(Phe) + 4 Pro-tRNA(Pro) + 8 Ser-tRNA(Ser) + 10 Thr-tRNA(Thr) + 2 Asp-tRNA(Asp) + 4 s_0428 + 3 s_0748 → 334 H+ + 167 ADP + 334 phosphate + 167 GDP + 7 tRNA(Val), cytoplasmic + tRNA(Ile), cytoplasmic + 9 tRNA(Leu), cytoplasmic + 2 tRNA(Met), cytoplasmic + 5 tRNA(Cys), cytoplasmic + 4 tRNA(His), cytoplasmic + 6 tRNA(Ala), cytoplasmic + tRNA(Asn), cytoplasmic + 3 tRNA(Gln), cytoplasmic + 4 tRNA(Gly), cytoplasmic + 7 tRNA(Lys), cytoplasmic + 3 tRNA(Phe), cytoplasmic + 4 tRNA(Pro), cytoplasmic + 8 tRNA(Ser), cytoplasmic + 10 tRNA(Thr), cytoplasmic + 2 tRNA(Asp), cytoplasmic + 4 s_1583 + 3 s_1591 + KLMA 20091 peptide  (cytoplasm)

16898. r_KLMA_20112_peptide_translation
   433 ATP + 866 H2O + 433 GTP + 16 Val-tRNA(Val) + 17 Ile-tRNA(Ile) + 13 Leu-tRNA(Leu) + 2 Trp-tRNA(Trp) + 6 Met-tRNA(Met) + 4 Cys-tRNA(Cys) + 4 His-tRNA(His) + 13 Tyr-tRNA(Tyr) + 16 Ala-tRNA(Ala) + 9 Asn-tRNA(Asn) + 6 Gln-tRNA(Gln) + 21 Gly-tRNA(Gly) + 16 Lys-tRNA(Lys) + 5 Phe-tRNA(Phe) + 3 Pro-tRNA(Pro) + 17 Ser-tRNA(Ser) + 16 Thr-tRNA(Thr) + 12 Asp-tRNA(Asp) + 6 s_0428 + 14 s_0748 → 866 H+ + 433 ADP + 866 phosphate + 433 GDP + 16 tRNA(Val), cytoplasmic + 17 tRNA(Ile), cytoplasmic + 13 tRNA(Leu), cytoplasmic + 2 tRNA(Trp), cytoplasmic + 6 tRNA(Met), cytoplasmic + 4 tRNA(Cys), cytoplasmic + 4 tRNA(His), cytoplasmic + 13 tRNA(Tyr), cytoplasmic + 16 tRNA(Ala), cytoplasmic + 9 tRNA(Asn), cytoplasmic + 6 tRNA(Gln), cytoplasmic + 21 tRNA(Gly), cytoplasmic + 16 tRNA(Lys), cytoplasmic + 5 tRNA(Phe), cytoplasmic + 3 tRNA(Pro), cytoplasmic + 17 tRNA(Ser), cytoplasmic + 16 tRNA(Thr), cytoplasmic + 12 tRNA(Asp), cytoplasmic + 6 s_1583 + 14 s_1591 + KLMA 20112 peptide  (cytoplasm)

16899. r_KLMA_20126_peptide_translation
   1655 ATP + 3310 H2O + 1655 GTP + 68 Val-tRNA(Val) + 46 Ile-tRNA(Ile) + 84 Leu-tRNA(Leu) + 14 Trp-tRNA(Trp) + 15 Met-tRNA(Met) + 12 Cys-tRNA(Cys) + 18 His-tRNA(His) + 25 Tyr-tRNA(Tyr) + 56 Ala-tRNA(Ala) + 33 Asn-tRNA(Asn) + 32 Gln-tRNA(Gln) + 51 Gly-tRNA(Gly) + 48 Lys-tRNA(Lys) + 29 Phe-tRNA(Phe) + 27 Pro-tRNA(Pro) + 57 Ser-tRNA(Ser) + 55 Thr-tRNA(Thr) + 59 Asp-tRNA(Asp) + 35 s_0428 + 63 s_0748 → 3310 H+ + 1655 ADP + 3310 phosphate + 1655 GDP + 68 tRNA(Val), cytoplasmic + 46 tRNA(Ile), cytoplasmic + 84 tRNA(Leu), cytoplasmic + 14 tRNA(Trp), cytoplasmic + 15 tRNA(Met), cytoplasmic + 12 tRNA(Cys), cytoplasmic + 18 tRNA(His), cytoplasmic + 25 tRNA(Tyr), cytoplasmic + 56 tRNA(Ala), cytoplasmic + 33 tRNA(Asn), cytoplasmic + 32 tRNA(Gln), cytoplasmic + 51 tRNA(Gly), cytoplasmic + 48 tRNA(Lys), cytoplasmic + 29 tRNA(Phe), cytoplasmic + 27 tRNA(Pro), cytoplasmic + 57 tRNA(Ser), cytoplasmic + 55 tRNA(Thr), cytoplasmic + 59 tRNA(Asp), cytoplasmic + 35 s_1583 + 63 s_1591 + KLMA 20126 peptide  (cytoplasm)

16900. r_KLMA_20128_peptide_translation
   393 ATP + 786 H2O + 393 GTP + 16 Val-tRNA(Val) + 3 Ile-tRNA(Ile) + 17 Leu-tRNA(Leu) + 9 Met-tRNA(Met) + 2 His-tRNA(His) + 2 Tyr-tRNA(Tyr) + 10 Ala-tRNA(Ala) + 8 Asn-tRNA(Asn) + 13 Gln-tRNA(Gln) + 15 Gly-tRNA(Gly) + 17 Lys-tRNA(Lys) + 4 Phe-tRNA(Phe) + 2 Pro-tRNA(Pro) + 21 Ser-tRNA(Ser) + 10 Thr-tRNA(Thr) + 22 Asp-tRNA(Asp) + 9 s_0428 + 16 s_0748 → 786 H+ + 393 ADP + 786 phosphate + 393 GDP + 16 tRNA(Val), cytoplasmic + 3 tRNA(Ile), cytoplasmic + 17 tRNA(Leu), cytoplasmic + 9 tRNA(Met), cytoplasmic + 2 tRNA(His), cytoplasmic + 2 tRNA(Tyr), cytoplasmic + 10 tRNA(Ala), cytoplasmic + 8 tRNA(Asn), cytoplasmic + 13 tRNA(Gln), cytoplasmic + 15 tRNA(Gly), cytoplasmic + 17 tRNA(Lys), cytoplasmic + 4 tRNA(Phe), cytoplasmic + 2 tRNA(Pro), cytoplasmic + 21 tRNA(Ser), cytoplasmic + 10 tRNA(Thr), cytoplasmic + 22 tRNA(Asp), cytoplasmic + 9 s_1583 + 16 s_1591 + KLMA 20128 peptide  (cytoplasm)

16901. r_KLMA_20139_peptide_translation
   1475 ATP + 2950 H2O + 1475 GTP + 42 Val-tRNA(Val) + 35 Ile-tRNA(Ile) + 79 Leu-tRNA(Leu) + 5 Trp-tRNA(Trp) + 15 Met-tRNA(Met) + 12 Cys-tRNA(Cys) + 24 His-tRNA(His) + 14 Tyr-tRNA(Tyr) + 53 Ala-tRNA(Ala) + 30 Asn-tRNA(Asn) + 32 Gln-tRNA(Gln) + 49 Gly-tRNA(Gly) + 60 Lys-tRNA(Lys) + 29 Phe-tRNA(Phe) + 30 Pro-tRNA(Pro) + 46 Ser-tRNA(Ser) + 51 Thr-tRNA(Thr) + 40 Asp-tRNA(Asp) + 42 s_0428 + 49 s_0748 → 2950 H+ + 1475 ADP + 2950 phosphate + 1475 GDP + 42 tRNA(Val), cytoplasmic + 35 tRNA(Ile), cytoplasmic + 79 tRNA(Leu), cytoplasmic + 5 tRNA(Trp), cytoplasmic + 15 tRNA(Met), cytoplasmic + 12 tRNA(Cys), cytoplasmic + 24 tRNA(His), cytoplasmic + 14 tRNA(Tyr), cytoplasmic + 53 tRNA(Ala), cytoplasmic + 30 tRNA(Asn), cytoplasmic + 32 tRNA(Gln), cytoplasmic + 49 tRNA(Gly), cytoplasmic + 60 tRNA(Lys), cytoplasmic + 29 tRNA(Phe), cytoplasmic + 30 tRNA(Pro), cytoplasmic + 46 tRNA(Ser), cytoplasmic + 51 tRNA(Thr), cytoplasmic + 40 tRNA(Asp), cytoplasmic + 42 s_1583 + 49 s_1591 + KLMA 20139 peptide  (cytoplasm)

16902. r_KLMA_20147_peptide_translation
   1043 ATP + 2086 H2O + 1043 GTP + 45 Val-tRNA(Val) + 24 Ile-tRNA(Ile) + 48 Leu-tRNA(Leu) + 7 Trp-tRNA(Trp) + 10 Met-tRNA(Met) + 6 Cys-tRNA(Cys) + 14 His-tRNA(His) + 15 Tyr-tRNA(Tyr) + 32 Ala-tRNA(Ala) + 23 Asn-tRNA(Asn) + 24 Gln-tRNA(Gln) + 24 Gly-tRNA(Gly) + 38 Lys-tRNA(Lys) + 20 Phe-tRNA(Phe) + 25 Pro-tRNA(Pro) + 48 Ser-tRNA(Ser) + 33 Thr-tRNA(Thr) + 32 Asp-tRNA(Asp) + 28 s_0428 + 25 s_0748 → 2086 H+ + 1043 ADP + 2086 phosphate + 1043 GDP + 45 tRNA(Val), cytoplasmic + 24 tRNA(Ile), cytoplasmic + 48 tRNA(Leu), cytoplasmic + 7 tRNA(Trp), cytoplasmic + 10 tRNA(Met), cytoplasmic + 6 tRNA(Cys), cytoplasmic + 14 tRNA(His), cytoplasmic + 15 tRNA(Tyr), cytoplasmic + 32 tRNA(Ala), cytoplasmic + 23 tRNA(Asn), cytoplasmic + 24 tRNA(Gln), cytoplasmic + 24 tRNA(Gly), cytoplasmic + 38 tRNA(Lys), cytoplasmic + 20 tRNA(Phe), cytoplasmic + 25 tRNA(Pro), cytoplasmic + 48 tRNA(Ser), cytoplasmic + 33 tRNA(Thr), cytoplasmic + 32 tRNA(Asp), cytoplasmic + 28 s_1583 + 25 s_1591 + KLMA 20147 peptide  (cytoplasm)

16903. r_KLMA_20159_peptide_translation
   503 ATP + 1006 H2O + 503 GTP + 19 Val-tRNA(Val) + 3 Ile-tRNA(Ile) + 20 Leu-tRNA(Leu) + Trp-tRNA(Trp) + 10 Met-tRNA(Met) + 7 His-tRNA(His) + 8 Tyr-tRNA(Tyr) + 10 Ala-tRNA(Ala) + 7 Asn-tRNA(Asn) + 14 Gln-tRNA(Gln) + 14 Gly-tRNA(Gly) + 37 Lys-tRNA(Lys) + 7 Phe-tRNA(Phe) + 2 Pro-tRNA(Pro) + 20 Ser-tRNA(Ser) + 9 Thr-tRNA(Thr) + 12 Asp-tRNA(Asp) + 24 s_0428 + 27 s_0748 → 1006 H+ + 503 ADP + 1006 phosphate + 503 GDP + 19 tRNA(Val), cytoplasmic + 3 tRNA(Ile), cytoplasmic + 20 tRNA(Leu), cytoplasmic + tRNA(Trp), cytoplasmic + 10 tRNA(Met), cytoplasmic + 7 tRNA(His), cytoplasmic + 8 tRNA(Tyr), cytoplasmic + 10 tRNA(Ala), cytoplasmic + 7 tRNA(Asn), cytoplasmic + 14 tRNA(Gln), cytoplasmic + 14 tRNA(Gly), cytoplasmic + 37 tRNA(Lys), cytoplasmic + 7 tRNA(Phe), cytoplasmic + 2 tRNA(Pro), cytoplasmic + 20 tRNA(Ser), cytoplasmic + 9 tRNA(Thr), cytoplasmic + 12 tRNA(Asp), cytoplasmic + 24 s_1583 + 27 s_1591 + KLMA 20159 peptide  (cytoplasm)

16904. r_KLMA_20173_peptide_translation
   1145 ATP + 2290 H2O + 1145 GTP + 44 Val-tRNA(Val) + 38 Ile-tRNA(Ile) + 61 Leu-tRNA(Leu) + 6 Trp-tRNA(Trp) + 11 Met-tRNA(Met) + 13 Cys-tRNA(Cys) + 13 His-tRNA(His) + 11 Tyr-tRNA(Tyr) + 40 Ala-tRNA(Ala) + 31 Asn-tRNA(Asn) + 24 Gln-tRNA(Gln) + 29 Gly-tRNA(Gly) + 44 Lys-tRNA(Lys) + 18 Phe-tRNA(Phe) + 27 Pro-tRNA(Pro) + 41 Ser-tRNA(Ser) + 34 Thr-tRNA(Thr) + 33 Asp-tRNA(Asp) + 22 s_0428 + 32 s_0748 → 2290 H+ + 1145 ADP + 2290 phosphate + 1145 GDP + 44 tRNA(Val), cytoplasmic + 38 tRNA(Ile), cytoplasmic + 61 tRNA(Leu), cytoplasmic + 6 tRNA(Trp), cytoplasmic + 11 tRNA(Met), cytoplasmic + 13 tRNA(Cys), cytoplasmic + 13 tRNA(His), cytoplasmic + 11 tRNA(Tyr), cytoplasmic + 40 tRNA(Ala), cytoplasmic + 31 tRNA(Asn), cytoplasmic + 24 tRNA(Gln), cytoplasmic + 29 tRNA(Gly), cytoplasmic + 44 tRNA(Lys), cytoplasmic + 18 tRNA(Phe), cytoplasmic + 27 tRNA(Pro), cytoplasmic + 41 tRNA(Ser), cytoplasmic + 34 tRNA(Thr), cytoplasmic + 33 tRNA(Asp), cytoplasmic + 22 s_1583 + 32 s_1591 + KLMA 20173 peptide  (cytoplasm)

16905. r_KLMA_20192_peptide_translation
   891 ATP + 1782 H2O + 891 GTP + 31 Val-tRNA(Val) + 15 Ile-tRNA(Ile) + 40 Leu-tRNA(Leu) + 5 Trp-tRNA(Trp) + 5 Met-tRNA(Met) + 8 His-tRNA(His) + 9 Tyr-tRNA(Tyr) + 21 Ala-tRNA(Ala) + 16 Asn-tRNA(Asn) + 17 Gln-tRNA(Gln) + 17 Gly-tRNA(Gly) + 77 Lys-tRNA(Lys) + 4 Phe-tRNA(Phe) + 14 Pro-tRNA(Pro) + 39 Ser-tRNA(Ser) + 28 Thr-tRNA(Thr) + 24 Asp-tRNA(Asp) + 21 s_0428 + 54 s_0748 → 1782 H+ + 891 ADP + 1782 phosphate + 891 GDP + 31 tRNA(Val), cytoplasmic + 15 tRNA(Ile), cytoplasmic + 40 tRNA(Leu), cytoplasmic + 5 tRNA(Trp), cytoplasmic + 5 tRNA(Met), cytoplasmic + 8 tRNA(His), cytoplasmic + 9 tRNA(Tyr), cytoplasmic + 21 tRNA(Ala), cytoplasmic + 16 tRNA(Asn), cytoplasmic + 17 tRNA(Gln), cytoplasmic + 17 tRNA(Gly), cytoplasmic + 77 tRNA(Lys), cytoplasmic + 4 tRNA(Phe), cytoplasmic + 14 tRNA(Pro), cytoplasmic + 39 tRNA(Ser), cytoplasmic + 28 tRNA(Thr), cytoplasmic + 24 tRNA(Asp), cytoplasmic + 21 s_1583 + 54 s_1591 + KLMA 20192 peptide  (cytoplasm)

16906. r_KLMA_20233_peptide_translation
   867 ATP + 1734 H2O + 867 GTP + 34 Val-tRNA(Val) + 19 Ile-tRNA(Ile) + 52 Leu-tRNA(Leu) + 5 Trp-tRNA(Trp) + 8 Met-tRNA(Met) + 4 Cys-tRNA(Cys) + 4 His-tRNA(His) + 13 Tyr-tRNA(Tyr) + 27 Ala-tRNA(Ala) + 12 Asn-tRNA(Asn) + 15 Gln-tRNA(Gln) + 27 Gly-tRNA(Gly) + 56 Lys-tRNA(Lys) + 18 Phe-tRNA(Phe) + 9 Pro-tRNA(Pro) + 32 Ser-tRNA(Ser) + 19 Thr-tRNA(Thr) + 30 Asp-tRNA(Asp) + 16 s_0428 + 33 s_0748 → 1734 H+ + 867 ADP + 1734 phosphate + 867 GDP + 34 tRNA(Val), cytoplasmic + 19 tRNA(Ile), cytoplasmic + 52 tRNA(Leu), cytoplasmic + 5 tRNA(Trp), cytoplasmic + 8 tRNA(Met), cytoplasmic + 4 tRNA(Cys), cytoplasmic + 4 tRNA(His), cytoplasmic + 13 tRNA(Tyr), cytoplasmic + 27 tRNA(Ala), cytoplasmic + 12 tRNA(Asn), cytoplasmic + 15 tRNA(Gln), cytoplasmic + 27 tRNA(Gly), cytoplasmic + 56 tRNA(Lys), cytoplasmic + 18 tRNA(Phe), cytoplasmic + 9 tRNA(Pro), cytoplasmic + 32 tRNA(Ser), cytoplasmic + 19 tRNA(Thr), cytoplasmic + 30 tRNA(Asp), cytoplasmic + 16 s_1583 + 33 s_1591 + KLMA 20233 peptide  (cytoplasm)

16907. r_KLMA_20268_peptide_translation
   517 ATP + 1034 H2O + 517 GTP + 23 Val-tRNA(Val) + 16 Ile-tRNA(Ile) + 20 Leu-tRNA(Leu) + 3 Trp-tRNA(Trp) + 4 Met-tRNA(Met) + Cys-tRNA(Cys) + 3 His-tRNA(His) + 5 Tyr-tRNA(Tyr) + 22 Ala-tRNA(Ala) + 7 Asn-tRNA(Asn) + 11 Gln-tRNA(Gln) + 32 Gly-tRNA(Gly) + 20 Lys-tRNA(Lys) + 7 Phe-tRNA(Phe) + 15 Pro-tRNA(Pro) + 18 Ser-tRNA(Ser) + 16 Thr-tRNA(Thr) + 7 Asp-tRNA(Asp) + 18 s_0428 + 10 s_0748 → 1034 H+ + 517 ADP + 1034 phosphate + 517 GDP + 23 tRNA(Val), cytoplasmic + 16 tRNA(Ile), cytoplasmic + 20 tRNA(Leu), cytoplasmic + 3 tRNA(Trp), cytoplasmic + 4 tRNA(Met), cytoplasmic + tRNA(Cys), cytoplasmic + 3 tRNA(His), cytoplasmic + 5 tRNA(Tyr), cytoplasmic + 22 tRNA(Ala), cytoplasmic + 7 tRNA(Asn), cytoplasmic + 11 tRNA(Gln), cytoplasmic + 32 tRNA(Gly), cytoplasmic + 20 tRNA(Lys), cytoplasmic + 7 tRNA(Phe), cytoplasmic + 15 tRNA(Pro), cytoplasmic + 18 tRNA(Ser), cytoplasmic + 16 tRNA(Thr), cytoplasmic + 7 tRNA(Asp), cytoplasmic + 18 s_1583 + 10 s_1591 + KLMA 20268 peptide  (cytoplasm)

16908. r_KLMA_20302_peptide_translation
   581 ATP + 1162 H2O + 581 GTP + 17 Val-tRNA(Val) + 25 Ile-tRNA(Ile) + 17 Leu-tRNA(Leu) + 3 Trp-tRNA(Trp) + 9 Met-tRNA(Met) + 4 Cys-tRNA(Cys) + 10 His-tRNA(His) + 8 Tyr-tRNA(Tyr) + 16 Ala-tRNA(Ala) + 17 Asn-tRNA(Asn) + 13 Gln-tRNA(Gln) + 13 Gly-tRNA(Gly) + 28 Lys-tRNA(Lys) + 6 Phe-tRNA(Phe) + 7 Pro-tRNA(Pro) + 22 Ser-tRNA(Ser) + 17 Thr-tRNA(Thr) + 19 Asp-tRNA(Asp) + 11 s_0428 + 28 s_0748 → 1162 H+ + 581 ADP + 1162 phosphate + 581 GDP + 17 tRNA(Val), cytoplasmic + 25 tRNA(Ile), cytoplasmic + 17 tRNA(Leu), cytoplasmic + 3 tRNA(Trp), cytoplasmic + 9 tRNA(Met), cytoplasmic + 4 tRNA(Cys), cytoplasmic + 10 tRNA(His), cytoplasmic + 8 tRNA(Tyr), cytoplasmic + 16 tRNA(Ala), cytoplasmic + 17 tRNA(Asn), cytoplasmic + 13 tRNA(Gln), cytoplasmic + 13 tRNA(Gly), cytoplasmic + 28 tRNA(Lys), cytoplasmic + 6 tRNA(Phe), cytoplasmic + 7 tRNA(Pro), cytoplasmic + 22 tRNA(Ser), cytoplasmic + 17 tRNA(Thr), cytoplasmic + 19 tRNA(Asp), cytoplasmic + 11 s_1583 + 28 s_1591 + KLMA 20302 peptide  (cytoplasm)

16909. r_KLMA_20318_peptide_translation
   347 ATP + 694 H2O + 347 GTP + 19 Val-tRNA(Val) + 7 Ile-tRNA(Ile) + 12 Leu-tRNA(Leu) + 2 Trp-tRNA(Trp) + 5 Met-tRNA(Met) + 7 His-tRNA(His) + 10 Tyr-tRNA(Tyr) + 10 Ala-tRNA(Ala) + 6 Asn-tRNA(Asn) + 6 Gln-tRNA(Gln) + 5 Gly-tRNA(Gly) + 18 Lys-tRNA(Lys) + 8 Phe-tRNA(Phe) + 8 Pro-tRNA(Pro) + 9 Ser-tRNA(Ser) + 9 Thr-tRNA(Thr) + 6 Asp-tRNA(Asp) + 17 s_0428 + 9 s_0748 → 694 H+ + 347 ADP + 694 phosphate + 347 GDP + 19 tRNA(Val), cytoplasmic + 7 tRNA(Ile), cytoplasmic + 12 tRNA(Leu), cytoplasmic + 2 tRNA(Trp), cytoplasmic + 5 tRNA(Met), cytoplasmic + 7 tRNA(His), cytoplasmic + 10 tRNA(Tyr), cytoplasmic + 10 tRNA(Ala), cytoplasmic + 6 tRNA(Asn), cytoplasmic + 6 tRNA(Gln), cytoplasmic + 5 tRNA(Gly), cytoplasmic + 18 tRNA(Lys), cytoplasmic + 8 tRNA(Phe), cytoplasmic + 8 tRNA(Pro), cytoplasmic + 9 tRNA(Ser), cytoplasmic + 9 tRNA(Thr), cytoplasmic + 6 tRNA(Asp), cytoplasmic + 17 s_1583 + 9 s_1591 + KLMA 20318 peptide  (cytoplasm)

16910. r_KLMA_20320_peptide_translation
   1029 ATP + 2058 H2O + 1029 GTP + 30 Val-tRNA(Val) + 26 Ile-tRNA(Ile) + 52 Leu-tRNA(Leu) + 2 Trp-tRNA(Trp) + 10 Met-tRNA(Met) + 4 Cys-tRNA(Cys) + 7 His-tRNA(His) + 14 Tyr-tRNA(Tyr) + 58 Ala-tRNA(Ala) + 15 Asn-tRNA(Asn) + 9 Gln-tRNA(Gln) + 20 Gly-tRNA(Gly) + 73 Lys-tRNA(Lys) + 8 Phe-tRNA(Phe) + 10 Pro-tRNA(Pro) + 41 Ser-tRNA(Ser) + 25 Thr-tRNA(Thr) + 33 Asp-tRNA(Asp) + 21 s_0428 + 56 s_0748 → 2058 H+ + 1029 ADP + 2058 phosphate + 1029 GDP + 30 tRNA(Val), cytoplasmic + 26 tRNA(Ile), cytoplasmic + 52 tRNA(Leu), cytoplasmic + 2 tRNA(Trp), cytoplasmic + 10 tRNA(Met), cytoplasmic + 4 tRNA(Cys), cytoplasmic + 7 tRNA(His), cytoplasmic + 14 tRNA(Tyr), cytoplasmic + 58 tRNA(Ala), cytoplasmic + 15 tRNA(Asn), cytoplasmic + 9 tRNA(Gln), cytoplasmic + 20 tRNA(Gly), cytoplasmic + 73 tRNA(Lys), cytoplasmic + 8 tRNA(Phe), cytoplasmic + 10 tRNA(Pro), cytoplasmic + 41 tRNA(Ser), cytoplasmic + 25 tRNA(Thr), cytoplasmic + 33 tRNA(Asp), cytoplasmic + 21 s_1583 + 56 s_1591 + KLMA 20320 peptide  (cytoplasm)

16911. r_KLMA_20339_peptide_translation
   351 ATP + 702 H2O + 351 GTP + 13 Val-tRNA(Val) + 12 Ile-tRNA(Ile) + 11 Leu-tRNA(Leu) + Trp-tRNA(Trp) + 5 Met-tRNA(Met) + Cys-tRNA(Cys) + 4 His-tRNA(His) + 6 Tyr-tRNA(Tyr) + 9 Ala-tRNA(Ala) + 7 Asn-tRNA(Asn) + 7 Gln-tRNA(Gln) + 16 Gly-tRNA(Gly) + 16 Lys-tRNA(Lys) + 6 Phe-tRNA(Phe) + 5 Pro-tRNA(Pro) + 11 Ser-tRNA(Ser) + 9 Thr-tRNA(Thr) + 7 Asp-tRNA(Asp) + 17 s_0428 + 12 s_0748 → 702 H+ + 351 ADP + 702 phosphate + 351 GDP + 13 tRNA(Val), cytoplasmic + 12 tRNA(Ile), cytoplasmic + 11 tRNA(Leu), cytoplasmic + tRNA(Trp), cytoplasmic + 5 tRNA(Met), cytoplasmic + tRNA(Cys), cytoplasmic + 4 tRNA(His), cytoplasmic + 6 tRNA(Tyr), cytoplasmic + 9 tRNA(Ala), cytoplasmic + 7 tRNA(Asn), cytoplasmic + 7 tRNA(Gln), cytoplasmic + 16 tRNA(Gly), cytoplasmic + 16 tRNA(Lys), cytoplasmic + 6 tRNA(Phe), cytoplasmic + 5 tRNA(Pro), cytoplasmic + 11 tRNA(Ser), cytoplasmic + 9 tRNA(Thr), cytoplasmic + 7 tRNA(Asp), cytoplasmic + 17 s_1583 + 12 s_1591 + KLMA 20339 peptide  (cytoplasm)

16912. r_KLMA_20340_peptide_translation
   571 ATP + 1142 H2O + 571 GTP + 18 Val-tRNA(Val) + 15 Ile-tRNA(Ile) + 24 Leu-tRNA(Leu) + 6 Trp-tRNA(Trp) + 6 Met-tRNA(Met) + 5 Cys-tRNA(Cys) + 7 His-tRNA(His) + 11 Tyr-tRNA(Tyr) + 25 Ala-tRNA(Ala) + 11 Asn-tRNA(Asn) + 14 Gln-tRNA(Gln) + 25 Gly-tRNA(Gly) + 16 Lys-tRNA(Lys) + 13 Phe-tRNA(Phe) + 7 Pro-tRNA(Pro) + 22 Ser-tRNA(Ser) + 18 Thr-tRNA(Thr) + 17 Asp-tRNA(Asp) + 9 s_0428 + 16 s_0748 → 1142 H+ + 571 ADP + 1142 phosphate + 571 GDP + 18 tRNA(Val), cytoplasmic + 15 tRNA(Ile), cytoplasmic + 24 tRNA(Leu), cytoplasmic + 6 tRNA(Trp), cytoplasmic + 6 tRNA(Met), cytoplasmic + 5 tRNA(Cys), cytoplasmic + 7 tRNA(His), cytoplasmic + 11 tRNA(Tyr), cytoplasmic + 25 tRNA(Ala), cytoplasmic + 11 tRNA(Asn), cytoplasmic + 14 tRNA(Gln), cytoplasmic + 25 tRNA(Gly), cytoplasmic + 16 tRNA(Lys), cytoplasmic + 13 tRNA(Phe), cytoplasmic + 7 tRNA(Pro), cytoplasmic + 22 tRNA(Ser), cytoplasmic + 18 tRNA(Thr), cytoplasmic + 17 tRNA(Asp), cytoplasmic + 9 s_1583 + 16 s_1591 + KLMA 20340 peptide  (cytoplasm)

16913. r_KLMA_20355_peptide_translation
   217 ATP + 434 H2O + 217 GTP + 7 Val-tRNA(Val) + 2 Ile-tRNA(Ile) + 11 Leu-tRNA(Leu) + 3 Met-tRNA(Met) + 2 Tyr-tRNA(Tyr) + 22 Ala-tRNA(Ala) + 4 Asn-tRNA(Asn) + 9 Gly-tRNA(Gly) + 6 Lys-tRNA(Lys) + 2 Phe-tRNA(Phe) + 2 Pro-tRNA(Pro) + 14 Ser-tRNA(Ser) + 2 Thr-tRNA(Thr) + 5 Asp-tRNA(Asp) + 17 s_0748 → 434 H+ + 217 ADP + 434 phosphate + 217 GDP + 7 tRNA(Val), cytoplasmic + 2 tRNA(Ile), cytoplasmic + 11 tRNA(Leu), cytoplasmic + 3 tRNA(Met), cytoplasmic + 2 tRNA(Tyr), cytoplasmic + 22 tRNA(Ala), cytoplasmic + 4 tRNA(Asn), cytoplasmic + 9 tRNA(Gly), cytoplasmic + 6 tRNA(Lys), cytoplasmic + 2 tRNA(Phe), cytoplasmic + 2 tRNA(Pro), cytoplasmic + 14 tRNA(Ser), cytoplasmic + 2 tRNA(Thr), cytoplasmic + 5 tRNA(Asp), cytoplasmic + 17 s_1591 + KLMA 20355 peptide  (cytoplasm)

16914. r_KLMA_20356_peptide_translation
   287 ATP + 574 H2O + 287 GTP + 13 Val-tRNA(Val) + 6 Ile-tRNA(Ile) + 11 Leu-tRNA(Leu) + 7 Met-tRNA(Met) + 3 His-tRNA(His) + 5 Tyr-tRNA(Tyr) + 13 Ala-tRNA(Ala) + 5 Asn-tRNA(Asn) + Gln-tRNA(Gln) + 10 Gly-tRNA(Gly) + 12 Lys-tRNA(Lys) + 6 Phe-tRNA(Phe) + 10 Pro-tRNA(Pro) + 7 Ser-tRNA(Ser) + 7 Thr-tRNA(Thr) + Asp-tRNA(Asp) + 14 s_0428 + 12 s_0748 → 574 H+ + 287 ADP + 574 phosphate + 287 GDP + 13 tRNA(Val), cytoplasmic + 6 tRNA(Ile), cytoplasmic + 11 tRNA(Leu), cytoplasmic + 7 tRNA(Met), cytoplasmic + 3 tRNA(His), cytoplasmic + 5 tRNA(Tyr), cytoplasmic + 13 tRNA(Ala), cytoplasmic + 5 tRNA(Asn), cytoplasmic + tRNA(Gln), cytoplasmic + 10 tRNA(Gly), cytoplasmic + 12 tRNA(Lys), cytoplasmic + 6 tRNA(Phe), cytoplasmic + 10 tRNA(Pro), cytoplasmic + 7 tRNA(Ser), cytoplasmic + 7 tRNA(Thr), cytoplasmic + tRNA(Asp), cytoplasmic + 14 s_1583 + 12 s_1591 + KLMA 20356 peptide  (cytoplasm)

16915. r_KLMA_20359_peptide_translation
   899 ATP + 1798 H2O + 899 GTP + 30 Val-tRNA(Val) + 18 Ile-tRNA(Ile) + 34 Leu-tRNA(Leu) + Trp-tRNA(Trp) + 5 Met-tRNA(Met) + 3 Cys-tRNA(Cys) + 10 His-tRNA(His) + 8 Tyr-tRNA(Tyr) + 34 Ala-tRNA(Ala) + 19 Asn-tRNA(Asn) + 13 Gln-tRNA(Gln) + 21 Gly-tRNA(Gly) + 61 Lys-tRNA(Lys) + 16 Phe-tRNA(Phe) + 15 Pro-tRNA(Pro) + 35 Ser-tRNA(Ser) + 23 Thr-tRNA(Thr) + 25 Asp-tRNA(Asp) + 25 s_0428 + 53 s_0748 → 1798 H+ + 899 ADP + 1798 phosphate + 899 GDP + 30 tRNA(Val), cytoplasmic + 18 tRNA(Ile), cytoplasmic + 34 tRNA(Leu), cytoplasmic + tRNA(Trp), cytoplasmic + 5 tRNA(Met), cytoplasmic + 3 tRNA(Cys), cytoplasmic + 10 tRNA(His), cytoplasmic + 8 tRNA(Tyr), cytoplasmic + 34 tRNA(Ala), cytoplasmic + 19 tRNA(Asn), cytoplasmic + 13 tRNA(Gln), cytoplasmic + 21 tRNA(Gly), cytoplasmic + 61 tRNA(Lys), cytoplasmic + 16 tRNA(Phe), cytoplasmic + 15 tRNA(Pro), cytoplasmic + 35 tRNA(Ser), cytoplasmic + 23 tRNA(Thr), cytoplasmic + 25 tRNA(Asp), cytoplasmic + 25 s_1583 + 53 s_1591 + KLMA 20359 peptide  (cytoplasm)

16916. r_KLMA_20373_peptide_translation
   1949 ATP + 3898 H2O + 1949 GTP + 56 Val-tRNA(Val) + 46 Ile-tRNA(Ile) + 86 Leu-tRNA(Leu) + 12 Trp-tRNA(Trp) + 27 Met-tRNA(Met) + 11 Cys-tRNA(Cys) + 22 His-tRNA(His) + 44 Tyr-tRNA(Tyr) + 51 Ala-tRNA(Ala) + 78 Asn-tRNA(Asn) + 39 Gln-tRNA(Gln) + 48 Gly-tRNA(Gly) + 71 Lys-tRNA(Lys) + 45 Phe-tRNA(Phe) + 57 Pro-tRNA(Pro) + 60 Ser-tRNA(Ser) + 32 Thr-tRNA(Thr) + 56 Asp-tRNA(Asp) + 50 s_0428 + 83 s_0748 → 3898 H+ + 1949 ADP + 3898 phosphate + 1949 GDP + 56 tRNA(Val), cytoplasmic + 46 tRNA(Ile), cytoplasmic + 86 tRNA(Leu), cytoplasmic + 12 tRNA(Trp), cytoplasmic + 27 tRNA(Met), cytoplasmic + 11 tRNA(Cys), cytoplasmic + 22 tRNA(His), cytoplasmic + 44 tRNA(Tyr), cytoplasmic + 51 tRNA(Ala), cytoplasmic + 78 tRNA(Asn), cytoplasmic + 39 tRNA(Gln), cytoplasmic + 48 tRNA(Gly), cytoplasmic + 71 tRNA(Lys), cytoplasmic + 45 tRNA(Phe), cytoplasmic + 57 tRNA(Pro), cytoplasmic + 60 tRNA(Ser), cytoplasmic + 32 tRNA(Thr), cytoplasmic + 56 tRNA(Asp), cytoplasmic + 50 s_1583 + 83 s_1591 + KLMA 20373 peptide  (cytoplasm)

16917. r_KLMA_20398_peptide_translation
   1289 ATP + 2578 H2O + 1289 GTP + 40 Val-tRNA(Val) + 44 Ile-tRNA(Ile) + 72 Leu-tRNA(Leu) + 3 Trp-tRNA(Trp) + 11 Met-tRNA(Met) + 5 Cys-tRNA(Cys) + 11 His-tRNA(His) + 13 Tyr-tRNA(Tyr) + 28 Ala-tRNA(Ala) + 46 Asn-tRNA(Asn) + 31 Gln-tRNA(Gln) + 16 Gly-tRNA(Gly) + 51 Lys-tRNA(Lys) + 20 Phe-tRNA(Phe) + 21 Pro-tRNA(Pro) + 77 Ser-tRNA(Ser) + 41 Thr-tRNA(Thr) + 47 Asp-tRNA(Asp) + 23 s_0428 + 44 s_0748 → 2578 H+ + 1289 ADP + 2578 phosphate + 1289 GDP + 40 tRNA(Val), cytoplasmic + 44 tRNA(Ile), cytoplasmic + 72 tRNA(Leu), cytoplasmic + 3 tRNA(Trp), cytoplasmic + 11 tRNA(Met), cytoplasmic + 5 tRNA(Cys), cytoplasmic + 11 tRNA(His), cytoplasmic + 13 tRNA(Tyr), cytoplasmic + 28 tRNA(Ala), cytoplasmic + 46 tRNA(Asn), cytoplasmic + 31 tRNA(Gln), cytoplasmic + 16 tRNA(Gly), cytoplasmic + 51 tRNA(Lys), cytoplasmic + 20 tRNA(Phe), cytoplasmic + 21 tRNA(Pro), cytoplasmic + 77 tRNA(Ser), cytoplasmic + 41 tRNA(Thr), cytoplasmic + 47 tRNA(Asp), cytoplasmic + 23 s_1583 + 44 s_1591 + KLMA 20398 peptide  (cytoplasm)

16918. r_KLMA_20403_peptide_translation
   301 ATP + 602 H2O + 301 GTP + 13 Val-tRNA(Val) + 5 Ile-tRNA(Ile) + 12 Leu-tRNA(Leu) + 2 Trp-tRNA(Trp) + 4 Met-tRNA(Met) + 10 His-tRNA(His) + 5 Tyr-tRNA(Tyr) + 13 Ala-tRNA(Ala) + 2 Asn-tRNA(Asn) + 2 Gln-tRNA(Gln) + 18 Gly-tRNA(Gly) + 19 Lys-tRNA(Lys) + 4 Phe-tRNA(Phe) + 8 Pro-tRNA(Pro) + 6 Ser-tRNA(Ser) + 6 Thr-tRNA(Thr) + 3 Asp-tRNA(Asp) + 11 s_0428 + 7 s_0748 → 602 H+ + 301 ADP + 602 phosphate + 301 GDP + 13 tRNA(Val), cytoplasmic + 5 tRNA(Ile), cytoplasmic + 12 tRNA(Leu), cytoplasmic + 2 tRNA(Trp), cytoplasmic + 4 tRNA(Met), cytoplasmic + 10 tRNA(His), cytoplasmic + 5 tRNA(Tyr), cytoplasmic + 13 tRNA(Ala), cytoplasmic + 2 tRNA(Asn), cytoplasmic + 2 tRNA(Gln), cytoplasmic + 18 tRNA(Gly), cytoplasmic + 19 tRNA(Lys), cytoplasmic + 4 tRNA(Phe), cytoplasmic + 8 tRNA(Pro), cytoplasmic + 6 tRNA(Ser), cytoplasmic + 6 tRNA(Thr), cytoplasmic + 3 tRNA(Asp), cytoplasmic + 11 s_1583 + 7 s_1591 + KLMA 20403 peptide  (cytoplasm)

16919. r_KLMA_20409_peptide_translation
   1301 ATP + 2602 H2O + 1301 GTP + 32 Val-tRNA(Val) + 32 Ile-tRNA(Ile) + 71 Leu-tRNA(Leu) + 7 Trp-tRNA(Trp) + 7 Met-tRNA(Met) + 5 Cys-tRNA(Cys) + 11 His-tRNA(His) + 19 Tyr-tRNA(Tyr) + 44 Ala-tRNA(Ala) + 38 Asn-tRNA(Asn) + 30 Gln-tRNA(Gln) + 38 Gly-tRNA(Gly) + 66 Lys-tRNA(Lys) + 24 Phe-tRNA(Phe) + 31 Pro-tRNA(Pro) + 32 Ser-tRNA(Ser) + 27 Thr-tRNA(Thr) + 39 Asp-tRNA(Asp) + 36 s_0428 + 61 s_0748 → 2602 H+ + 1301 ADP + 2602 phosphate + 1301 GDP + 32 tRNA(Val), cytoplasmic + 32 tRNA(Ile), cytoplasmic + 71 tRNA(Leu), cytoplasmic + 7 tRNA(Trp), cytoplasmic + 7 tRNA(Met), cytoplasmic + 5 tRNA(Cys), cytoplasmic + 11 tRNA(His), cytoplasmic + 19 tRNA(Tyr), cytoplasmic + 44 tRNA(Ala), cytoplasmic + 38 tRNA(Asn), cytoplasmic + 30 tRNA(Gln), cytoplasmic + 38 tRNA(Gly), cytoplasmic + 66 tRNA(Lys), cytoplasmic + 24 tRNA(Phe), cytoplasmic + 31 tRNA(Pro), cytoplasmic + 32 tRNA(Ser), cytoplasmic + 27 tRNA(Thr), cytoplasmic + 39 tRNA(Asp), cytoplasmic + 36 s_1583 + 61 s_1591 + KLMA 20409 peptide  (cytoplasm)

16920. r_KLMA_20411_peptide_translation
   949 ATP + 1898 H2O + 949 GTP + 36 Val-tRNA(Val) + 17 Ile-tRNA(Ile) + 44 Leu-tRNA(Leu) + 4 Trp-tRNA(Trp) + 9 Met-tRNA(Met) + 2 Cys-tRNA(Cys) + 9 His-tRNA(His) + 15 Tyr-tRNA(Tyr) + 37 Ala-tRNA(Ala) + 24 Asn-tRNA(Asn) + 24 Gln-tRNA(Gln) + 21 Gly-tRNA(Gly) + 37 Lys-tRNA(Lys) + 25 Phe-tRNA(Phe) + 18 Pro-tRNA(Pro) + 31 Ser-tRNA(Ser) + 13 Thr-tRNA(Thr) + 35 Asp-tRNA(Asp) + 23 s_0428 + 50 s_0748 → 1898 H+ + 949 ADP + 1898 phosphate + 949 GDP + 36 tRNA(Val), cytoplasmic + 17 tRNA(Ile), cytoplasmic + 44 tRNA(Leu), cytoplasmic + 4 tRNA(Trp), cytoplasmic + 9 tRNA(Met), cytoplasmic + 2 tRNA(Cys), cytoplasmic + 9 tRNA(His), cytoplasmic + 15 tRNA(Tyr), cytoplasmic + 37 tRNA(Ala), cytoplasmic + 24 tRNA(Asn), cytoplasmic + 24 tRNA(Gln), cytoplasmic + 21 tRNA(Gly), cytoplasmic + 37 tRNA(Lys), cytoplasmic + 25 tRNA(Phe), cytoplasmic + 18 tRNA(Pro), cytoplasmic + 31 tRNA(Ser), cytoplasmic + 13 tRNA(Thr), cytoplasmic + 35 tRNA(Asp), cytoplasmic + 23 s_1583 + 50 s_1591 + KLMA 20411 peptide  (cytoplasm)

16921. r_KLMA_20437_peptide_translation
   1581 ATP + 3162 H2O + 1581 GTP + 52 Val-tRNA(Val) + 54 Ile-tRNA(Ile) + 82 Leu-tRNA(Leu) + 4 Trp-tRNA(Trp) + 17 Met-tRNA(Met) + 9 Cys-tRNA(Cys) + 3 His-tRNA(His) + 7 Tyr-tRNA(Tyr) + 58 Ala-tRNA(Ala) + 32 Asn-tRNA(Asn) + 23 Gln-tRNA(Gln) + 41 Gly-tRNA(Gly) + 66 Lys-tRNA(Lys) + 28 Phe-tRNA(Phe) + 46 Pro-tRNA(Pro) + 56 Ser-tRNA(Ser) + 38 Thr-tRNA(Thr) + 64 Asp-tRNA(Asp) + 44 s_0428 + 66 s_0748 → 3162 H+ + 1581 ADP + 3162 phosphate + 1581 GDP + 52 tRNA(Val), cytoplasmic + 54 tRNA(Ile), cytoplasmic + 82 tRNA(Leu), cytoplasmic + 4 tRNA(Trp), cytoplasmic + 17 tRNA(Met), cytoplasmic + 9 tRNA(Cys), cytoplasmic + 3 tRNA(His), cytoplasmic + 7 tRNA(Tyr), cytoplasmic + 58 tRNA(Ala), cytoplasmic + 32 tRNA(Asn), cytoplasmic + 23 tRNA(Gln), cytoplasmic + 41 tRNA(Gly), cytoplasmic + 66 tRNA(Lys), cytoplasmic + 28 tRNA(Phe), cytoplasmic + 46 tRNA(Pro), cytoplasmic + 56 tRNA(Ser), cytoplasmic + 38 tRNA(Thr), cytoplasmic + 64 tRNA(Asp), cytoplasmic + 44 s_1583 + 66 s_1591 + KLMA 20437 peptide  (cytoplasm)

16922. r_KLMA_20442_peptide_translation
   767 ATP + 1534 H2O + 767 GTP + 20 Val-tRNA(Val) + 35 Ile-tRNA(Ile) + 46 Leu-tRNA(Leu) + 6 Met-tRNA(Met) + 5 His-tRNA(His) + 5 Tyr-tRNA(Tyr) + 5 Ala-tRNA(Ala) + 10 Asn-tRNA(Asn) + 31 Gln-tRNA(Gln) + 30 Gly-tRNA(Gly) + 35 Lys-tRNA(Lys) + 10 Phe-tRNA(Phe) + 10 Pro-tRNA(Pro) + 25 Ser-tRNA(Ser) + 35 Thr-tRNA(Thr) + 30 Asp-tRNA(Asp) + 20 s_0428 + 25 s_0748 → 1534 H+ + 767 ADP + 1534 phosphate + 767 GDP + 20 tRNA(Val), cytoplasmic + 35 tRNA(Ile), cytoplasmic + 46 tRNA(Leu), cytoplasmic + 6 tRNA(Met), cytoplasmic + 5 tRNA(His), cytoplasmic + 5 tRNA(Tyr), cytoplasmic + 5 tRNA(Ala), cytoplasmic + 10 tRNA(Asn), cytoplasmic + 31 tRNA(Gln), cytoplasmic + 30 tRNA(Gly), cytoplasmic + 35 tRNA(Lys), cytoplasmic + 10 tRNA(Phe), cytoplasmic + 10 tRNA(Pro), cytoplasmic + 25 tRNA(Ser), cytoplasmic + 35 tRNA(Thr), cytoplasmic + 30 tRNA(Asp), cytoplasmic + 20 s_1583 + 25 s_1591 + KLMA 20442 peptide  (cytoplasm)

16923. r_KLMA_20443_peptide_translation
   3703 ATP + 7406 H2O + 3703 GTP + 124 Val-tRNA(Val) + 140 Ile-tRNA(Ile) + 236 Leu-tRNA(Leu) + 13 Trp-tRNA(Trp) + 35 Met-tRNA(Met) + 29 Cys-tRNA(Cys) + 31 His-tRNA(His) + 51 Tyr-tRNA(Tyr) + 101 Ala-tRNA(Ala) + 102 Asn-tRNA(Asn) + 59 Gln-tRNA(Gln) + 73 Gly-tRNA(Gly) + 152 Lys-tRNA(Lys) + 89 Phe-tRNA(Phe) + 48 Pro-tRNA(Pro) + 199 Ser-tRNA(Ser) + 80 Thr-tRNA(Thr) + 111 Asp-tRNA(Asp) + 62 s_0428 + 116 s_0748 → 7406 H+ + 3703 ADP + 7406 phosphate + 3703 GDP + 124 tRNA(Val), cytoplasmic + 140 tRNA(Ile), cytoplasmic + 236 tRNA(Leu), cytoplasmic + 13 tRNA(Trp), cytoplasmic + 35 tRNA(Met), cytoplasmic + 29 tRNA(Cys), cytoplasmic + 31 tRNA(His), cytoplasmic + 51 tRNA(Tyr), cytoplasmic + 101 tRNA(Ala), cytoplasmic + 102 tRNA(Asn), cytoplasmic + 59 tRNA(Gln), cytoplasmic + 73 tRNA(Gly), cytoplasmic + 152 tRNA(Lys), cytoplasmic + 89 tRNA(Phe), cytoplasmic + 48 tRNA(Pro), cytoplasmic + 199 tRNA(Ser), cytoplasmic + 80 tRNA(Thr), cytoplasmic + 111 tRNA(Asp), cytoplasmic + 62 s_1583 + 116 s_1591 + KLMA 20443 peptide  (cytoplasm)

16924. r_KLMA_20478_peptide_translation
   959 ATP + 1918 H2O + 959 GTP + 35 Val-tRNA(Val) + 24 Ile-tRNA(Ile) + 44 Leu-tRNA(Leu) + 6 Trp-tRNA(Trp) + 11 Met-tRNA(Met) + 9 Cys-tRNA(Cys) + 8 His-tRNA(His) + 15 Tyr-tRNA(Tyr) + 31 Ala-tRNA(Ala) + 14 Asn-tRNA(Asn) + 10 Gln-tRNA(Gln) + 27 Gly-tRNA(Gly) + 67 Lys-tRNA(Lys) + 4 Phe-tRNA(Phe) + 21 Pro-tRNA(Pro) + 29 Ser-tRNA(Ser) + 21 Thr-tRNA(Thr) + 29 Asp-tRNA(Asp) + 27 s_0428 + 47 s_0748 → 1918 H+ + 959 ADP + 1918 phosphate + 959 GDP + 35 tRNA(Val), cytoplasmic + 24 tRNA(Ile), cytoplasmic + 44 tRNA(Leu), cytoplasmic + 6 tRNA(Trp), cytoplasmic + 11 tRNA(Met), cytoplasmic + 9 tRNA(Cys), cytoplasmic + 8 tRNA(His), cytoplasmic + 15 tRNA(Tyr), cytoplasmic + 31 tRNA(Ala), cytoplasmic + 14 tRNA(Asn), cytoplasmic + 10 tRNA(Gln), cytoplasmic + 27 tRNA(Gly), cytoplasmic + 67 tRNA(Lys), cytoplasmic + 4 tRNA(Phe), cytoplasmic + 21 tRNA(Pro), cytoplasmic + 29 tRNA(Ser), cytoplasmic + 21 tRNA(Thr), cytoplasmic + 29 tRNA(Asp), cytoplasmic + 27 s_1583 + 47 s_1591 + KLMA 20478 peptide  (cytoplasm)

16925. r_KLMA_20482_peptide_translation
   645 ATP + 1290 H2O + 645 GTP + 19 Val-tRNA(Val) + 30 Ile-tRNA(Ile) + 33 Leu-tRNA(Leu) + Trp-tRNA(Trp) + 4 Met-tRNA(Met) + 2 Cys-tRNA(Cys) + 2 His-tRNA(His) + 3 Tyr-tRNA(Tyr) + 18 Ala-tRNA(Ala) + 16 Asn-tRNA(Asn) + 11 Gln-tRNA(Gln) + 10 Gly-tRNA(Gly) + 34 Lys-tRNA(Lys) + 10 Phe-tRNA(Phe) + 14 Pro-tRNA(Pro) + 22 Ser-tRNA(Ser) + 16 Thr-tRNA(Thr) + 19 Asp-tRNA(Asp) + 28 s_0428 + 30 s_0748 → 1290 H+ + 645 ADP + 1290 phosphate + 645 GDP + 19 tRNA(Val), cytoplasmic + 30 tRNA(Ile), cytoplasmic + 33 tRNA(Leu), cytoplasmic + tRNA(Trp), cytoplasmic + 4 tRNA(Met), cytoplasmic + 2 tRNA(Cys), cytoplasmic + 2 tRNA(His), cytoplasmic + 3 tRNA(Tyr), cytoplasmic + 18 tRNA(Ala), cytoplasmic + 16 tRNA(Asn), cytoplasmic + 11 tRNA(Gln), cytoplasmic + 10 tRNA(Gly), cytoplasmic + 34 tRNA(Lys), cytoplasmic + 10 tRNA(Phe), cytoplasmic + 14 tRNA(Pro), cytoplasmic + 22 tRNA(Ser), cytoplasmic + 16 tRNA(Thr), cytoplasmic + 19 tRNA(Asp), cytoplasmic + 28 s_1583 + 30 s_1591 + KLMA 20482 peptide  (cytoplasm)

16926. r_KLMA_20492_peptide_translation
   241 ATP + 482 H2O + 241 GTP + 10 Val-tRNA(Val) + 6 Ile-tRNA(Ile) + 4 Leu-tRNA(Leu) + 3 Met-tRNA(Met) + 4 Cys-tRNA(Cys) + 3 His-tRNA(His) + 4 Tyr-tRNA(Tyr) + 17 Ala-tRNA(Ala) + 8 Asn-tRNA(Asn) + 3 Gly-tRNA(Gly) + 12 Lys-tRNA(Lys) + Phe-tRNA(Phe) + 8 Pro-tRNA(Pro) + 8 Ser-tRNA(Ser) + 2 Thr-tRNA(Thr) + 5 Asp-tRNA(Asp) + 19 s_0428 + 3 s_0748 → 482 H+ + 241 ADP + 482 phosphate + 241 GDP + 10 tRNA(Val), cytoplasmic + 6 tRNA(Ile), cytoplasmic + 4 tRNA(Leu), cytoplasmic + 3 tRNA(Met), cytoplasmic + 4 tRNA(Cys), cytoplasmic + 3 tRNA(His), cytoplasmic + 4 tRNA(Tyr), cytoplasmic + 17 tRNA(Ala), cytoplasmic + 8 tRNA(Asn), cytoplasmic + 3 tRNA(Gly), cytoplasmic + 12 tRNA(Lys), cytoplasmic + tRNA(Phe), cytoplasmic + 8 tRNA(Pro), cytoplasmic + 8 tRNA(Ser), cytoplasmic + 2 tRNA(Thr), cytoplasmic + 5 tRNA(Asp), cytoplasmic + 19 s_1583 + 3 s_1591 + KLMA 20492 peptide  (cytoplasm)

16927. r_KLMA_20495_peptide_translation
   243 ATP + 486 H2O + 243 GTP + 11 Val-tRNA(Val) + 6 Ile-tRNA(Ile) + 7 Leu-tRNA(Leu) + Trp-tRNA(Trp) + 2 Met-tRNA(Met) + 2 His-tRNA(His) + 6 Tyr-tRNA(Tyr) + 6 Ala-tRNA(Ala) + 5 Asn-tRNA(Asn) + 4 Gln-tRNA(Gln) + 6 Gly-tRNA(Gly) + 14 Lys-tRNA(Lys) + 6 Phe-tRNA(Phe) + 4 Pro-tRNA(Pro) + 7 Ser-tRNA(Ser) + 13 Thr-tRNA(Thr) + 7 Asp-tRNA(Asp) + 3 s_0428 + 11 s_0748 → 486 H+ + 243 ADP + 486 phosphate + 243 GDP + 11 tRNA(Val), cytoplasmic + 6 tRNA(Ile), cytoplasmic + 7 tRNA(Leu), cytoplasmic + tRNA(Trp), cytoplasmic + 2 tRNA(Met), cytoplasmic + 2 tRNA(His), cytoplasmic + 6 tRNA(Tyr), cytoplasmic + 6 tRNA(Ala), cytoplasmic + 5 tRNA(Asn), cytoplasmic + 4 tRNA(Gln), cytoplasmic + 6 tRNA(Gly), cytoplasmic + 14 tRNA(Lys), cytoplasmic + 6 tRNA(Phe), cytoplasmic + 4 tRNA(Pro), cytoplasmic + 7 tRNA(Ser), cytoplasmic + 13 tRNA(Thr), cytoplasmic + 7 tRNA(Asp), cytoplasmic + 3 s_1583 + 11 s_1591 + KLMA 20495 peptide  (cytoplasm)

16928. r_KLMA_20508_peptide_translation
   1293 ATP + 2586 H2O + 1293 GTP + 34 Val-tRNA(Val) + 54 Ile-tRNA(Ile) + 87 Leu-tRNA(Leu) + Trp-tRNA(Trp) + 9 Met-tRNA(Met) + 13 Cys-tRNA(Cys) + 8 His-tRNA(His) + 23 Tyr-tRNA(Tyr) + 35 Ala-tRNA(Ala) + 48 Asn-tRNA(Asn) + 31 Gln-tRNA(Gln) + 18 Gly-tRNA(Gly) + 57 Lys-tRNA(Lys) + 29 Phe-tRNA(Phe) + 24 Pro-tRNA(Pro) + 56 Ser-tRNA(Ser) + 28 Thr-tRNA(Thr) + 45 Asp-tRNA(Asp) + 13 s_0428 + 33 s_0748 → 2586 H+ + 1293 ADP + 2586 phosphate + 1293 GDP + 34 tRNA(Val), cytoplasmic + 54 tRNA(Ile), cytoplasmic + 87 tRNA(Leu), cytoplasmic + tRNA(Trp), cytoplasmic + 9 tRNA(Met), cytoplasmic + 13 tRNA(Cys), cytoplasmic + 8 tRNA(His), cytoplasmic + 23 tRNA(Tyr), cytoplasmic + 35 tRNA(Ala), cytoplasmic + 48 tRNA(Asn), cytoplasmic + 31 tRNA(Gln), cytoplasmic + 18 tRNA(Gly), cytoplasmic + 57 tRNA(Lys), cytoplasmic + 29 tRNA(Phe), cytoplasmic + 24 tRNA(Pro), cytoplasmic + 56 tRNA(Ser), cytoplasmic + 28 tRNA(Thr), cytoplasmic + 45 tRNA(Asp), cytoplasmic + 13 s_1583 + 33 s_1591 + KLMA 20508 peptide  (cytoplasm)

16929. r_KLMA_20525_peptide_translation
   749 ATP + 1498 H2O + 749 GTP + 27 Val-tRNA(Val) + 19 Ile-tRNA(Ile) + 32 Leu-tRNA(Leu) + 7 Trp-tRNA(Trp) + 13 Met-tRNA(Met) + 4 Cys-tRNA(Cys) + 10 His-tRNA(His) + 26 Tyr-tRNA(Tyr) + 18 Ala-tRNA(Ala) + 21 Asn-tRNA(Asn) + 14 Gln-tRNA(Gln) + 13 Gly-tRNA(Gly) + 27 Lys-tRNA(Lys) + 17 Phe-tRNA(Phe) + 15 Pro-tRNA(Pro) + 18 Ser-tRNA(Ser) + 14 Thr-tRNA(Thr) + 28 Asp-tRNA(Asp) + 26 s_0428 + 25 s_0748 → 1498 H+ + 749 ADP + 1498 phosphate + 749 GDP + 27 tRNA(Val), cytoplasmic + 19 tRNA(Ile), cytoplasmic + 32 tRNA(Leu), cytoplasmic + 7 tRNA(Trp), cytoplasmic + 13 tRNA(Met), cytoplasmic + 4 tRNA(Cys), cytoplasmic + 10 tRNA(His), cytoplasmic + 26 tRNA(Tyr), cytoplasmic + 18 tRNA(Ala), cytoplasmic + 21 tRNA(Asn), cytoplasmic + 14 tRNA(Gln), cytoplasmic + 13 tRNA(Gly), cytoplasmic + 27 tRNA(Lys), cytoplasmic + 17 tRNA(Phe), cytoplasmic + 15 tRNA(Pro), cytoplasmic + 18 tRNA(Ser), cytoplasmic + 14 tRNA(Thr), cytoplasmic + 28 tRNA(Asp), cytoplasmic + 26 s_1583 + 25 s_1591 + KLMA 20525 peptide  (cytoplasm)

16930. r_KLMA_20540_peptide_translation
   505 ATP + 1010 H2O + 505 GTP + 12 Val-tRNA(Val) + 17 Ile-tRNA(Ile) + 25 Leu-tRNA(Leu) + Trp-tRNA(Trp) + 5 Met-tRNA(Met) + 2 His-tRNA(His) + 16 Tyr-tRNA(Tyr) + 23 Ala-tRNA(Ala) + 9 Asn-tRNA(Asn) + 11 Gln-tRNA(Gln) + 17 Gly-tRNA(Gly) + 17 Lys-tRNA(Lys) + 4 Phe-tRNA(Phe) + 5 Pro-tRNA(Pro) + 18 Ser-tRNA(Ser) + 22 Thr-tRNA(Thr) + 13 Asp-tRNA(Asp) + 12 s_0428 + 23 s_0748 → 1010 H+ + 505 ADP + 1010 phosphate + 505 GDP + 12 tRNA(Val), cytoplasmic + 17 tRNA(Ile), cytoplasmic + 25 tRNA(Leu), cytoplasmic + tRNA(Trp), cytoplasmic + 5 tRNA(Met), cytoplasmic + 2 tRNA(His), cytoplasmic + 16 tRNA(Tyr), cytoplasmic + 23 tRNA(Ala), cytoplasmic + 9 tRNA(Asn), cytoplasmic + 11 tRNA(Gln), cytoplasmic + 17 tRNA(Gly), cytoplasmic + 17 tRNA(Lys), cytoplasmic + 4 tRNA(Phe), cytoplasmic + 5 tRNA(Pro), cytoplasmic + 18 tRNA(Ser), cytoplasmic + 22 tRNA(Thr), cytoplasmic + 13 tRNA(Asp), cytoplasmic + 12 s_1583 + 23 s_1591 + KLMA 20540 peptide  (cytoplasm)

16931. r_KLMA_20558_peptide_translation
   275 ATP + 550 H2O + 275 GTP + 15 Val-tRNA(Val) + 6 Ile-tRNA(Ile) + 7 Leu-tRNA(Leu) + Trp-tRNA(Trp) + 2 Met-tRNA(Met) + 5 His-tRNA(His) + 4 Tyr-tRNA(Tyr) + 12 Ala-tRNA(Ala) + 4 Asn-tRNA(Asn) + 4 Gln-tRNA(Gln) + 8 Gly-tRNA(Gly) + 22 Lys-tRNA(Lys) + 9 Phe-tRNA(Phe) + 6 Pro-tRNA(Pro) + 4 Ser-tRNA(Ser) + 8 Thr-tRNA(Thr) + 2 Asp-tRNA(Asp) + 8 s_0428 + 10 s_0748 → 550 H+ + 275 ADP + 550 phosphate + 275 GDP + 15 tRNA(Val), cytoplasmic + 6 tRNA(Ile), cytoplasmic + 7 tRNA(Leu), cytoplasmic + tRNA(Trp), cytoplasmic + 2 tRNA(Met), cytoplasmic + 5 tRNA(His), cytoplasmic + 4 tRNA(Tyr), cytoplasmic + 12 tRNA(Ala), cytoplasmic + 4 tRNA(Asn), cytoplasmic + 4 tRNA(Gln), cytoplasmic + 8 tRNA(Gly), cytoplasmic + 22 tRNA(Lys), cytoplasmic + 9 tRNA(Phe), cytoplasmic + 6 tRNA(Pro), cytoplasmic + 4 tRNA(Ser), cytoplasmic + 8 tRNA(Thr), cytoplasmic + 2 tRNA(Asp), cytoplasmic + 8 s_1583 + 10 s_1591 + KLMA 20558 peptide  (cytoplasm)

16932. r_KLMA_20590_peptide_translation
   221 ATP + 442 H2O + 221 GTP + 4 Val-tRNA(Val) + 6 Ile-tRNA(Ile) + 9 Leu-tRNA(Leu) + 3 Met-tRNA(Met) + 2 Tyr-tRNA(Tyr) + 27 Ala-tRNA(Ala) + Asn-tRNA(Asn) + 2 Gln-tRNA(Gln) + 11 Gly-tRNA(Gly) + 7 Lys-tRNA(Lys) + 3 Phe-tRNA(Phe) + 2 Pro-tRNA(Pro) + 8 Ser-tRNA(Ser) + 2 Thr-tRNA(Thr) + 6 Asp-tRNA(Asp) + 17 s_0748 → 442 H+ + 221 ADP + 442 phosphate + 221 GDP + 4 tRNA(Val), cytoplasmic + 6 tRNA(Ile), cytoplasmic + 9 tRNA(Leu), cytoplasmic + 3 tRNA(Met), cytoplasmic + 2 tRNA(Tyr), cytoplasmic + 27 tRNA(Ala), cytoplasmic + tRNA(Asn), cytoplasmic + 2 tRNA(Gln), cytoplasmic + 11 tRNA(Gly), cytoplasmic + 7 tRNA(Lys), cytoplasmic + 3 tRNA(Phe), cytoplasmic + 2 tRNA(Pro), cytoplasmic + 8 tRNA(Ser), cytoplasmic + 2 tRNA(Thr), cytoplasmic + 6 tRNA(Asp), cytoplasmic + 17 s_1591 + KLMA 20590 peptide  (cytoplasm)

16933. r_KLMA_20630_peptide_translation
   995 ATP + 1990 H2O + 995 GTP + 29 Val-tRNA(Val) + 18 Ile-tRNA(Ile) + 31 Leu-tRNA(Leu) + 9 Trp-tRNA(Trp) + 7 Met-tRNA(Met) + 2 Cys-tRNA(Cys) + 11 His-tRNA(His) + 12 Tyr-tRNA(Tyr) + 20 Ala-tRNA(Ala) + 47 Asn-tRNA(Asn) + 11 Gln-tRNA(Gln) + 19 Gly-tRNA(Gly) + 51 Lys-tRNA(Lys) + 28 Phe-tRNA(Phe) + 15 Pro-tRNA(Pro) + 35 Ser-tRNA(Ser) + 26 Thr-tRNA(Thr) + 35 Asp-tRNA(Asp) + 31 s_0428 + 60 s_0748 → 1990 H+ + 995 ADP + 1990 phosphate + 995 GDP + 29 tRNA(Val), cytoplasmic + 18 tRNA(Ile), cytoplasmic + 31 tRNA(Leu), cytoplasmic + 9 tRNA(Trp), cytoplasmic + 7 tRNA(Met), cytoplasmic + 2 tRNA(Cys), cytoplasmic + 11 tRNA(His), cytoplasmic + 12 tRNA(Tyr), cytoplasmic + 20 tRNA(Ala), cytoplasmic + 47 tRNA(Asn), cytoplasmic + 11 tRNA(Gln), cytoplasmic + 19 tRNA(Gly), cytoplasmic + 51 tRNA(Lys), cytoplasmic + 28 tRNA(Phe), cytoplasmic + 15 tRNA(Pro), cytoplasmic + 35 tRNA(Ser), cytoplasmic + 26 tRNA(Thr), cytoplasmic + 35 tRNA(Asp), cytoplasmic + 31 s_1583 + 60 s_1591 + KLMA 20630 peptide  (cytoplasm)